One subsystem of Gut microbiome atlas model msp_0022, a genome-scale metabolic model of Bacteroides finegoldii (metagenomic species pangenome msp_0022): 12 reactions.
The model file names no subsystems; reactions are grouped by the subsystem or pathway that their identifiers have in BiGG, VMH, KEGG or MetaCyc, so a group may be only a fragment of its pathway.

- Tartrate -> H2O + Oxaloacetate in the cytosol. (R,R)-Tartrate hydro-lyase (EC 4.2.1.32, 4.2.1.81), no gene assigned.
- 4-Hydroxy-2-oxoglutarate -> Pyruvate + Glyoxalate in the cytosol. 4-Hydroxy-2-oxoglutarate glyoxylate-lyase (EC 4.1.3.16, 4.1.1.3, 4.1.2.14), no gene assigned.
- NADH + Glyoxalate + H+ -> NAD + Glycolate in the cytosol. Glycolate:NAD+ oxidoreductase (EC 1.1.1.26, 1.1.1.29), no gene assigned.
- O2 + Glycolate -> H2O2 + Glyoxalate in the cytosol. (S)-2-Hydroxy-acid:oxygen 2-oxidoreductase (EC 1.1.3.15), no gene assigned.
- H2O + 10-Formyltetrahydrofolate -> Formate + H+ + Tetrahydrofolate in the cytosol. 10-Formyltetrahydrofolate amidohydrolase (EC 3.5.1.10), no gene assigned.
- NAD + Formate -> NADH + CO2 in the cytosol. Formate:NAD+ oxidoreductase (EC 1.2.1.2), no gene assigned.
- NAD + Glycine + Tetrahydrofolate <-> NADH + CO2 + NH3 + 5-10-Methylenetetrahydrofolate in the cytosol. glycine synthase (EC 2.1.2.10), no gene assigned.
- H2O + 2-Phosphoglycolate -> Phosphate + H+ + Glycolate in the cytosol. 2-Phosphoglycolate phosphohydrolase (EC 3.1.3.18), no gene assigned.
- NAD + 1,2-Ethanediol <-> NADH + H+ + Glycolaldehyde in the cytosol. Glycol:NAD+ oxidoreductase (EC 1.1.1.77), no gene assigned.
- H2O + NAD + Glycolaldehyde -> NADH + 2 H+ + Glycolate in the cytosol. glycolaldehyde:NAD+ oxidoreductase (EC 1.2.1.21), no gene assigned.
- NADPH + H+ + Acetoacetyl-CoA -> NADP + (R)-3-Hydroxybutanoyl-CoA in the cytosol. (R)-3-Hydroxybutanoyl-CoA:NADP+ oxidoreductase (EC 1.1.1.36), no gene assigned.
- 2-Oxoglutarate + L-Glutamine + 2 H+ + 2 Reducedferredoxin -> 2 L-Glutamate + 2 Oxidizedferredoxin in the cytosol. L-Glutamate:ferredoxin oxidoreductase (transaminating) (EC 1.4.7.1), no gene assigned.

Subsystem: Glyoxylate and dicarboxylate metabolism